EMBL GEMs Dehalobacterium formicoaceticum DMC: Carbohydrates and related molecules
Organism: Dehalobacterium formicoaceticum DMC
3 reactions and 1 gene.
The model file names no subsystems; reactions are grouped by the subsystem or pathway that their identifiers have in BiGG, VMH, KEGG or MetaCyc, so a group may be only a fragment of its pathway.

1. Aldehyde dehydrogenase  aminoacetaldehyde  NAD
   H2O + Nicotinamide adenine dinucleotide + Aminoacetaldehyde -> Glycine + H+ + Nicotinamide adenine dinucleotide - reduced  (cytosol)

2. Arabinose reductase, EC 1.1.1.2, 1.1.1.21
   L-Arabinose + H+ + Nicotinamide adenine dinucleotide phosphate - reduced <-> Nicotinamide adenine dinucleotide phosphate + L Arabinitol  (cytosol)
   Genes: WP_089610647.1

3. Methyl cis aconitase
   2-Methylcitrate <-> Methylisocitrate  (cytosol)